A KEGG organism pathway
Organism: Rhodococcus sp. 008 (Prokaryotes > Bacteria > Actinomycetota > Rhodococcus) (part 2 of 10)
The steps and any description are KEGG's general ones. This genome's genes are matched to them by orthology.

Reaction sequence 5 (genes listed for only part of it):
4. 2,5-Diamino-6-(5'-triphosphoryl-3',4'-trihydroxy-2'-oxopentyl)-amino-4-oxopyrimidine <=> 7,8-Dihydroneopterin 3'-triphosphate. 7,8-Dihydroneopterin 3'-triphosphate + H2O <=> 2,5-Diamino-6-(5'-triphosphoryl-3',4'-trihydroxy-2'-oxopentyl)-amino-4-oxopyrimidine (R04639, EC 3.5.4.16). Catalysed by GTP cyclohydrolase IA: AOT96_10635, AOT96_13905.
5. 7,8-Dihydroneopterin 3'-triphosphate <=> Dihydroneopterin phosphate. Reaction R04638. No gene is listed for this step.
6. Dihydroneopterin phosphate <=> 7,8-Dihydroneopterin. Reaction R04621. No gene is listed for this step.
Alternative to steps 5-6: 7,8-Dihydroneopterin 3'-triphosphate <=> 7,8-Dihydroneopterin. 7,8-Dihydroneopterin 3'-triphosphate + 3 H2O <=> 7,8-Dihydroneopterin + 3 Orthophosphate (R04620, EC 3.1.3.1). Catalysed by alkaline phosphatase: AOT96_20350; alkaline phosphatase D: AOT96_05285.
7. 7,8-Dihydroneopterin <=> 6-(Hydroxymethyl)-7,8-dihydropterin. 7,8-Dihydroneopterin <=> Glycolaldehyde + 6-(Hydroxymethyl)-7,8-dihydropterin (R03504, EC 4.1.2.25). Catalysed by 7,8-dihydroneopterin aldolase/epimerase/oxygenase: AOT96_13915.
8. 6-(Hydroxymethyl)-7,8-dihydropterin <=> 6-Hydroxymethyl-7,8-dihydropterin diphosphate. ATP + 6-(Hydroxymethyl)-7,8-dihydropterin <=> AMP + 6-Hydroxymethyl-7,8-dihydropterin diphosphate (R03503, EC 2.7.6.3). Catalysed by 2-amino-4-hydroxy-6-hydroxymethyldihydropteridine diphosphokinase: AOT96_13920.
9. From the product of step 7: 6-(Hydroxymethyl)-7,8-dihydropterin <=> Dihydropteroate. 6-(Hydroxymethyl)-7,8-dihydropterin + 4-Aminobenzoate <=> Dihydropteroate + H2O (R03066, EC 2.5.1.15). Catalysed by dihydropteroate synthase: AOT96_13910.
10. From the product of step 8: 6-Hydroxymethyl-7,8-dihydropterin diphosphate <=> Dihydropteroate. 6-Hydroxymethyl-7,8-dihydropterin diphosphate + 4-Aminobenzoate <=> Diphosphate + Dihydropteroate (R03067, EC 2.5.1.15). Catalysed by dihydropteroate synthase: AOT96_13910.
11. Dihydropteroate <=> Dihydrofolate. ATP + Dihydropteroate + L-Glutamate <=> ADP + Orthophosphate + Dihydrofolate (R02237, EC 6.3.2.12, 6.3.2.17). Catalysed by dihydrofolate synthase / folylpolyglutamate synthase: AOT96_29355.
12. Dihydrofolate <=> Tetrahydrofolate. Tetrahydrofolate + NAD+ <=> Dihydrofolate + NADH + H+ (R00936, EC 1.5.1.3). Catalysed by dihydrofolate reductase: AOT96_02520. Alternatively: Tetrahydrofolate + NADP+ <=> Dihydrofolate + NADPH + H+ (R00939, EC 1.5.1.3). Catalysed by dihydrofolate reductase: AOT96_02520.

Reaction sequence 6:
1. 5-Phospho-alpha-D-ribose 1-diphosphate + L-Glutamine <=> 5-Phosphoribosylamine. 5-Phosphoribosylamine + Diphosphate + L-Glutamate <=> L-Glutamine + 5-Phospho-alpha-D-ribose 1-diphosphate + H2O (R01072, EC 2.4.2.14). Catalysed by amidophosphoribosyltransferase: AOT96_04355.
2. 5-Phosphoribosylamine <=> 5'-Phosphoribosylglycinamide. ATP + 5-Phosphoribosylamine + Glycine <=> ADP + Orthophosphate + 5'-Phosphoribosylglycinamide (R04144, EC 6.3.4.13). Catalysed by phosphoribosylamine---glycine ligase: AOT96_15420.
3. 5'-Phosphoribosylglycinamide <=> 5'-Phosphoribosyl-N-formylglycinamide. 10-Formyltetrahydrofolate + 5'-Phosphoribosylglycinamide <=> Tetrahydrofolate + 5'-Phosphoribosyl-N-formylglycinamide (R04325, EC 2.1.2.2). Catalysed by phosphoribosylglycinamide formyltransferase 1: AOT96_02330. Alternatively: Formate + ATP + 5'-Phosphoribosylglycinamide <=> ADP + Orthophosphate + 5'-Phosphoribosyl-N-formylglycinamide (R06974, EC 6.3.1.21). Catalysed by phosphoribosylglycinamide formyltransferase 2: AOT96_17690.
4. 5'-Phosphoribosyl-N-formylglycinamide <=> 2-(Formamido)-N1-(5'-phosphoribosyl)acetamidine. ATP + 5'-Phosphoribosyl-N-formylglycinamide + L-Glutamine + H2O <=> ADP + Orthophosphate + 2-(Formamido)-N1-(5'-phosphoribosyl)acetamidine + L-Glutamate (R04463, EC 6.3.5.3). Catalysed by phosphoribosylformylglycinamidine synthase subunit PurS: AOT96_15590; phosphoribosylformylglycinamidine synthase subunit PurQ / glutaminase: AOT96_15595; phosphoribosylformylglycinamidine synthase subunit PurL: AOT96_04375.
5. 2-(Formamido)-N1-(5'-phosphoribosyl)acetamidine <=> Aminoimidazole ribotide. ATP + 2-(Formamido)-N1-(5'-phosphoribosyl)acetamidine <=> ADP + Orthophosphate + Aminoimidazole ribotide (R04208, EC 6.3.3.1). Catalysed by phosphoribosylformylglycinamidine cyclo-ligase: AOT96_04335.
6. Aminoimidazole ribotide <=> 5-Carboxyamino-1-(5-phospho-D-ribosyl)imidazole. ATP + Aminoimidazole ribotide + HCO3- <=> ADP + Orthophosphate + 5-Carboxyamino-1-(5-phospho-D-ribosyl)imidazole (R07404, EC 6.3.4.18). Catalysed by 5-(carboxyamino)imidazole ribonucleotide synthase: AOT96_21055.
7. 5-Carboxyamino-1-(5-phospho-D-ribosyl)imidazole <=> 1-(5-Phospho-D-ribosyl)-5-amino-4-imidazolecarboxylate (R07405, EC 5.4.99.18). Catalysed by 5-(carboxyamino)imidazole ribonucleotide mutase: AOT96_21060.
8. 1-(5-Phospho-D-ribosyl)-5-amino-4-imidazolecarboxylate <=> 1-(5'-Phosphoribosyl)-5-amino-4-(N-succinocarboxamide)-imidazole. ATP + 1-(5-Phospho-D-ribosyl)-5-amino-4-imidazolecarboxylate + L-Aspartate <=> ADP + Orthophosphate + 1-(5'-Phosphoribosyl)-5-amino-4-(N-succinocarboxamide)-imidazole (R04591, EC 6.3.2.6). Catalysed by phosphoribosylaminoimidazole-succinocarboxamide synthase: AOT96_15525.
9. 1-(5'-Phosphoribosyl)-5-amino-4-(N-succinocarboxamide)-imidazole <=> 1-(5'-Phosphoribosyl)-5-amino-4-imidazolecarboxamide. 1-(5'-Phosphoribosyl)-5-amino-4-(N-succinocarboxamide)-imidazole <=> Fumarate + 1-(5'-Phosphoribosyl)-5-amino-4-imidazolecarboxamide (R04559, EC 4.3.2.2). Catalysed by adenylosuccinate lyase: AOT96_15480.
10. 1-(5'-Phosphoribosyl)-5-amino-4-imidazolecarboxamide <=> 1-(5'-Phosphoribosyl)-5-formamido-4-imidazolecarboxamide. 10-Formyltetrahydrofolate + 1-(5'-Phosphoribosyl)-5-amino-4-imidazolecarboxamide <=> Tetrahydrofolate + 1-(5'-Phosphoribosyl)-5-formamido-4-imidazolecarboxamide (R04560, EC 2.1.2.3). Catalysed by phosphoribosylaminoimidazolecarboxamide formyltransferase / IMP cyclohydrolase: purH (AOT96_02325).
11. 1-(5'-Phosphoribosyl)-5-formamido-4-imidazolecarboxamide <=> IMP. IMP + H2O <=> 1-(5'-Phosphoribosyl)-5-formamido-4-imidazolecarboxamide (R01127, EC 3.5.4.10). Catalysed by phosphoribosylaminoimidazolecarboxamide formyltransferase / IMP cyclohydrolase: purH.

Reaction sequence 7:
1. beta-D-Glucose 6-phosphate <=> D-Glucono-1,5-lactone 6-phosphate. beta-D-Glucose 6-phosphate + NADP+ <=> D-Glucono-1,5-lactone 6-phosphate + NADPH + H+ (R02736, EC 1.1.1.363, 1.1.1.49). Catalysed by glucose-6-phosphate 1-dehydrogenase: AOT96_25375. Alternatively: beta-D-Glucose 6-phosphate + NAD+ <=> D-Glucono-1,5-lactone 6-phosphate + NADH + H+ (R10907, EC 1.1.1.363). Catalysed by glucose-6-phosphate 1-dehydrogenase: AOT96_25375.
2. D-Glucono-1,5-lactone 6-phosphate <=> 6-Phospho-D-gluconate. D-Glucono-1,5-lactone 6-phosphate + H2O <=> 6-Phospho-D-gluconate (R02035, EC 3.1.1.31). Catalysed by 6-phosphogluconolactonase: AOT96_25365.
3. 6-Phospho-D-gluconate <=> D-Ribulose 5-phosphate. 6-Phospho-D-gluconate + NADP+ <=> D-Ribulose 5-phosphate + CO2 + NADPH + H+ (R01528, EC 1.1.1.44). Catalysed by 6-phosphogluconate dehydrogenase: AOT96_10415, AOT96_25670. Alternatively: 6-Phospho-D-gluconate + NAD+ <=> D-Ribulose 5-phosphate + CO2 + NADH + H+ (R10221, EC 1.1.1.343). Catalysed by 6-phosphogluconate dehydrogenase: AOT96_10415, AOT96_25670.
4. D-Ribulose 5-phosphate <=> D-Xylulose 5-phosphate (R01529, EC 5.1.3.1). Catalysed by ribulose-phosphate 3-epimerase: AOT96_25250.
5. From the product of step 3: D-Ribulose 5-phosphate <=> D-Ribose 5-phosphate. D-Ribose 5-phosphate <=> D-Ribulose 5-phosphate (R01056, EC 5.3.1.6). Catalysed by ribose 5-phosphate isomerase B: AOT96_29465.
6. D-Ribose 5-phosphate + D-Xylulose 5-phosphate <=> Sedoheptulose 7-phosphate + D-Glyceraldehyde 3-phosphate. Sedoheptulose 7-phosphate + D-Glyceraldehyde 3-phosphate <=> D-Ribose 5-phosphate + D-Xylulose 5-phosphate (R01641, EC 2.2.1.1). Catalysed by transketolase: AOT96_25385.
7. Sedoheptulose 7-phosphate + D-Glyceraldehyde 3-phosphate <=> D-Erythrose 4-phosphate + D-Fructose 6-phosphate (R08575, EC 2.2.1.2). Catalysed by transaldolase: AOT96_25380.
8. D-Erythrose 4-phosphate + D-Xylulose 5-phosphate <=> D-Fructose 6-phosphate + D-Glyceraldehyde 3-phosphate. D-Fructose 6-phosphate + D-Glyceraldehyde 3-phosphate <=> D-Erythrose 4-phosphate + D-Xylulose 5-phosphate (R01067, EC 2.2.1.1). Catalysed by transketolase: AOT96_25385.
9. D-Fructose 6-phosphate <=> alpha-D-Glucose 6-phosphate. alpha-D-Glucose 6-phosphate <=> D-Fructose 6-phosphate (R13199, EC 5.3.1.9). Catalysed by glucose-6-phosphate isomerase: AOT96_02385.
10. alpha-D-Glucose 6-phosphate <=> beta-D-Glucose 6-phosphate (R02739, EC 5.3.1.9). Catalysed by glucose-6-phosphate isomerase: AOT96_02385.

Reaction sequence 8:
1. Pyruvate <=> (S)-2-Acetolactate. (S)-2-Acetolactate + CO2 <=> 2 Pyruvate (R00226, EC 2.2.1.6). Catalysed by acetolactate synthase I/II/III large subunit: AOT96_06120, AOT96_06345, AOT96_22715; acetolactate synthase I/III small subunit: AOT96_22720.
2. (S)-2-Acetolactate <=> 3-Hydroxy-3-methyl-2-oxobutanoic acid (R05071, EC 1.1.1.86). Catalysed by ketol-acid reductoisomerase: AOT96_22725.
3. 3-Hydroxy-3-methyl-2-oxobutanoic acid => (R)-2,3-Dihydroxy-3-methylbutanoate. (R)-2,3-Dihydroxy-3-methylbutanoate + NADP+ <=> 3-Hydroxy-3-methyl-2-oxobutanoic acid + NADPH + H+ (R04440, EC 1.1.1.86). Catalysed by ketol-acid reductoisomerase: AOT96_22725.
Alternative to steps 2-3: (S)-2-Acetolactate => (R)-2,3-Dihydroxy-3-methylbutanoate. (R)-2,3-Dihydroxy-3-methylbutanoate + NADP+ <=> (S)-2-Acetolactate + NADPH + H+ (R04439, EC 1.1.1.86). Catalysed by ketol-acid reductoisomerase: AOT96_22725.
4. (R)-2,3-Dihydroxy-3-methylbutanoate <=> 3-Methyl-2-oxobutanoic acid. (R)-2,3-Dihydroxy-3-methylbutanoate <=> 3-Methyl-2-oxobutanoic acid + H2O (R04441, EC 4.2.1.9). Catalysed by dihydroxy-acid dehydratase: AOT96_05295, AOT96_22705.
5. 3-Methyl-2-oxobutanoic acid <=> L-Valine. L-Valine + 2-Oxoglutarate <=> 3-Methyl-2-oxobutanoic acid + L-Glutamate (R01214, EC 2.6.1.42). Catalysed by branched-chain amino acid aminotransferase: AOT96_28050.
6. New starting compound: 2-Oxobutanoate <=> (S)-2-Aceto-2-hydroxybutanoate. Pyruvate + 2-Oxobutanoate <=> (S)-2-Aceto-2-hydroxybutanoate + CO2 (R08648, EC 2.2.1.6). Catalysed by acetolactate synthase I/II/III large subunit: AOT96_06120, AOT96_06345, AOT96_22715; acetolactate synthase I/III small subunit: AOT96_22720.
7. (S)-2-Aceto-2-hydroxybutanoate <=> (R)-3-Hydroxy-3-methyl-2-oxopentanoate (R05069, EC 1.1.1.86). Catalysed by ketol-acid reductoisomerase: AOT96_22725.
8. (R)-3-Hydroxy-3-methyl-2-oxopentanoate => (R)-2,3-Dihydroxy-3-methylpentanoate. (R)-2,3-Dihydroxy-3-methylpentanoate + NADP+ <=> (R)-3-Hydroxy-3-methyl-2-oxopentanoate + NADPH + H+ (R05068, EC 1.1.1.86). Catalysed by ketol-acid reductoisomerase: AOT96_22725.
9. (R)-2,3-Dihydroxy-3-methylpentanoate <=> (S)-3-Methyl-2-oxopentanoic acid. (R)-2,3-Dihydroxy-3-methylpentanoate <=> (S)-3-Methyl-2-oxopentanoic acid + H2O (R05070, EC 4.2.1.9). Catalysed by dihydroxy-acid dehydratase: AOT96_05295, AOT96_22705.
10. (S)-3-Methyl-2-oxopentanoic acid <=> L-Isoleucine. L-Isoleucine + 2-Oxoglutarate <=> (S)-3-Methyl-2-oxopentanoic acid + L-Glutamate (R02199, EC 2.6.1.42). Catalysed by branched-chain amino acid aminotransferase: AOT96_28050.

Reaction sequence 9:
1. alpha-D-Glucose <=> alpha-D-Glucose 6-phosphate. ATP + alpha-D-Glucose <=> ADP + alpha-D-Glucose 6-phosphate (R01786, EC 2.7.1.2). Catalysed by glucokinase: AOT96_15115, AOT96_15860, AOT96_27890. Alternatively: Polyphosphate + alpha-D-Glucose <=> Polyphosphate + alpha-D-Glucose 6-phosphate (R02189, EC 2.7.1.63). Catalysed by polyphosphate glucokinase: AOT96_24405.
2. alpha-D-Glucose 6-phosphate <=> D-Fructose 6-phosphate. Reaction R13199 (AOT96_02385), as in step 9 of reaction sequence 7.
3. D-Fructose 6-phosphate <=> D-Fructose 1,6-bisphosphate. ATP + D-Fructose 6-phosphate <=> ADP + D-Fructose 1,6-bisphosphate (R00756, EC 2.7.1.11). Catalysed by ATP-dependent phosphofructokinase / diphosphate-dependent phosphofructokinase: AOT96_22675.
4. D-Fructose 1,6-bisphosphate <=> Glycerone phosphate + D-Glyceraldehyde 3-phosphate (R01068, EC 4.1.2.13). Catalysed by fructose-bisphosphate aldolase, class II: AOT96_17560.
5. Glycerone phosphate <=> D-Glyceraldehyde 3-phosphate. D-Glyceraldehyde 3-phosphate <=> Glycerone phosphate (R01015, EC 5.3.1.1). Catalysed by triosephosphate isomerase (TIM): AOT96_25310.
6. D-Glyceraldehyde 3-phosphate <=> 3-Phospho-D-glyceroyl phosphate. D-Glyceraldehyde 3-phosphate + Orthophosphate + NAD+ <=> 3-Phospho-D-glyceroyl phosphate + NADH + H+ (R01061, EC 1.2.1.12). Catalysed by glyceraldehyde 3-phosphate dehydrogenase (phosphorylating): AOT96_25300.
7. 3-Phospho-D-glyceroyl phosphate <=> 3-Phospho-D-glycerate. ATP + 3-Phospho-D-glycerate <=> ADP + 3-Phospho-D-glyceroyl phosphate (R01512, EC 2.7.2.3). Catalysed by phosphoglycerate kinase: pgk (AOT96_25305).
8. 3-Phospho-D-glycerate <=> 2-Phospho-D-glycerate. 2-Phospho-D-glycerate <=> 3-Phospho-D-glycerate (R01518, EC 5.4.2.11, 5.4.2.12). Catalysed by 2,3-bisphosphoglycerate-dependent phosphoglycerate mutase: gpmA (AOT96_18580); 2,3-bisphosphoglycerate-independent phosphoglycerate mutase: AOT96_21675; 2,3-bisphosphoglycerate-dependent phosphoglycerate mutase: AOT96_10865.
9. 2-Phospho-D-glycerate <=> Phosphoenolpyruvate. 2-Phospho-D-glycerate <=> Phosphoenolpyruvate + H2O (R00658, EC 4.2.1.11). Catalysed by enolase 1/2/3: eno (AOT96_01585).
10. Phosphoenolpyruvate <=> Pyruvate. ATP + Pyruvate <=> ADP + Phosphoenolpyruvate (R00200, EC 2.7.1.40). Catalysed by pyruvate kinase: AOT96_26840.

Reaction sequence 10:
1. 5-Phospho-alpha-D-ribose 1-diphosphate <=> 1-(5-Phospho-D-ribosyl)-ATP. 1-(5-Phospho-D-ribosyl)-ATP + Diphosphate <=> ATP + 5-Phospho-alpha-D-ribose 1-diphosphate (R01071, EC 2.4.2.17). Catalysed by ATP phosphoribosyltransferase: AOT96_26065.
2. 1-(5-Phospho-D-ribosyl)-ATP <=> Phosphoribosyl-AMP. 1-(5-Phospho-D-ribosyl)-ATP + H2O <=> Phosphoribosyl-AMP + Diphosphate (R04035, EC 3.6.1.31). Catalysed by phosphoribosyl-ATP pyrophosphohydrolase: hisE (AOT96_26070).
3. Phosphoribosyl-AMP <=> 5-(5-Phospho-D-ribosylaminoformimino)-1-(5-phosphoribosyl)-imidazole-4-carboxamide. Phosphoribosyl-AMP + H2O <=> 5-(5-Phospho-D-ribosylaminoformimino)-1-(5-phosphoribosyl)-imidazole-4-carboxamide (R04037, EC 3.5.4.19). Catalysed by phosphoribosyl-AMP cyclohydrolase: AOT96_27120.
4. 5-(5-Phospho-D-ribosylaminoformimino)-1-(5-phosphoribosyl)-imidazole-4-carboxamide <=> N-(5'-Phospho-D-1'-ribulosylformimino)-5-amino-1-(5''-phospho-D-ribosyl)-4-imidazolecarboxamide (R04640, EC 5.3.1.16). Catalysed by phosphoribosyl isomerase A: AOT96_27150.
5. N-(5'-Phospho-D-1'-ribulosylformimino)-5-amino-1-(5''-phospho-D-ribosyl)-4-imidazolecarboxamide <=> D-erythro-1-(Imidazol-4-yl)glycerol 3-phosphate. N-(5'-Phospho-D-1'-ribulosylformimino)-5-amino-1-(5''-phospho-D-ribosyl)-4-imidazolecarboxamide + L-Glutamine <=> D-erythro-1-(Imidazol-4-yl)glycerol 3-phosphate + 1-(5'-Phosphoribosyl)-5-amino-4-imidazolecarboxamide + L-Glutamate (R04558, EC 4.3.2.10). Catalysed by imidazole glycerol-phosphate synthase subunit HisF: AOT96_27140; imidazole glycerol-phosphate synthase subunit HisH: AOT96_27160.
6. D-erythro-1-(Imidazol-4-yl)glycerol 3-phosphate <=> 3-(Imidazol-4-yl)-2-oxopropyl phosphate. D-erythro-1-(Imidazol-4-yl)glycerol 3-phosphate <=> 3-(Imidazol-4-yl)-2-oxopropyl phosphate + H2O (R03457, EC 4.2.1.19). Catalysed by imidazoleglycerol-phosphate dehydratase: AOT96_27170.
7. 3-(Imidazol-4-yl)-2-oxopropyl phosphate <=> L-Histidinol phosphate. L-Histidinol phosphate + 2-Oxoglutarate <=> 3-(Imidazol-4-yl)-2-oxopropyl phosphate + L-Glutamate (R03243, EC 2.6.1.9). Catalysed by histidinol-phosphate aminotransferase: AOT96_05655, AOT96_12135, AOT96_27175, AOT96_28350.
8. L-Histidinol phosphate <=> L-Histidinol. L-Histidinol phosphate + H2O <=> L-Histidinol + Orthophosphate (R03013, EC 3.1.3.15). Catalysed by histidinol-phosphatase (PHP family): AOT96_09030; histidinol-phosphatase: AOT96_21600.
9. L-Histidinol <=> L-Histidinal. L-Histidinol + NAD+ <=> L-Histidinal + NADH + H+ (R03012, EC 1.1.1.23). Catalysed by histidinol dehydrogenase: AOT96_27180.
10. L-Histidinal <=> L-Histidine. L-Histidinal + H2O + NAD+ <=> L-Histidine + NADH + H+ (R01163, EC 1.1.1.23). Catalysed by histidinol dehydrogenase: AOT96_27180.

Reaction sequence 11:
1. L-Aspartate <=> 4-Phospho-L-aspartate. ATP + L-Aspartate <=> ADP + 4-Phospho-L-aspartate (R00480, EC 2.7.2.4). Catalysed by aspartate kinase: AOT96_12790.
2. 4-Phospho-L-aspartate <=> L-Aspartate 4-semialdehyde. L-Aspartate 4-semialdehyde + Orthophosphate + NADP+ <=> 4-Phospho-L-aspartate + NADPH + H+ (R02291, EC 1.2.1.11). Catalysed by aspartate-semialdehyde dehydrogenase: AOT96_12795.
3. L-Aspartate 4-semialdehyde <=> (2S,4S)-4-Hydroxy-2,3,4,5-tetrahydrodipicolinate. L-Aspartate 4-semialdehyde + Pyruvate <=> (2S,4S)-4-Hydroxy-2,3,4,5-tetrahydrodipicolinate + H2O (R10147, EC 4.3.3.7). Catalysed by 4-hydroxy-tetrahydrodipicolinate synthase: AOT96_02460, AOT96_15110, AOT96_24000, AOT96_27380.
4. (2S,4S)-4-Hydroxy-2,3,4,5-tetrahydrodipicolinate <=> 2,3,4,5-Tetrahydrodipicolinate. 2,3,4,5-Tetrahydrodipicolinate + NAD+ + H2O <=> (2S,4S)-4-Hydroxy-2,3,4,5-tetrahydrodipicolinate + NADH + H+ (R04198, EC 1.17.1.8). Catalysed by 4-hydroxy-tetrahydrodipicolinate reductase: AOT96_23790. Alternatively: 2,3,4,5-Tetrahydrodipicolinate + NADP+ + H2O <=> (2S,4S)-4-Hydroxy-2,3,4,5-tetrahydrodipicolinate + NADPH + H+ (R04199, EC 1.17.1.8). Catalysed by 4-hydroxy-tetrahydrodipicolinate reductase: AOT96_23790.
5. 2,3,4,5-Tetrahydrodipicolinate <=> N-Succinyl-2-L-amino-6-oxoheptanedioate. Succinyl-CoA + 2,3,4,5-Tetrahydrodipicolinate + H2O <=> CoA + N-Succinyl-2-L-amino-6-oxoheptanedioate (R04365, EC 2.3.1.117). Catalysed by 2,3,4,5-tetrahydropyridine-2,6-dicarboxylate N-succinyltransferase: AOT96_01035.
6. N-Succinyl-2-L-amino-6-oxoheptanedioate <=> N-Succinyl-LL-2,6-diaminoheptanedioate. N-Succinyl-LL-2,6-diaminoheptanedioate + 2-Oxoglutarate <=> N-Succinyl-2-L-amino-6-oxoheptanedioate + L-Glutamate (R04475, EC 2.6.1.17). Catalysed by acetylornithine/N-succinyldiaminopimelate aminotransferase: AOT96_26575; N-succinyldiaminopimelate aminotransferase: AOT96_03550.
7. N-Succinyl-LL-2,6-diaminoheptanedioate <=> LL-2,6-Diaminoheptanedioate. N-Succinyl-LL-2,6-diaminoheptanedioate + H2O <=> Succinate + LL-2,6-Diaminoheptanedioate (R02734, EC 3.5.1.18). Catalysed by succinyl-diaminopimelate desuccinylase: AOT96_01030, AOT96_06515.
8. LL-2,6-Diaminoheptanedioate <=> meso-2,6-Diaminoheptanedioate (R02735, EC 5.1.1.7). Catalysed by diaminopimelate epimerase: AOT96_24160.
9. meso-2,6-Diaminoheptanedioate <=> L-Lysine. meso-2,6-Diaminoheptanedioate <=> L-Lysine + CO2 (R00451, EC 4.1.1.20). Catalysed by diaminopimelate decarboxylase: AOT96_29750, AOT96_30095.

Reaction sequence 12:
1. Cob(II)yrinate a,c diamide <=> Adenosyl cobyrinate a,c diamide. 2 ATP + 2 Cob(II)yrinate a,c diamide + [Reduced NADPH---hemoprotein reductase] <=> 2 Triphosphate + 2 Adenosyl cobyrinate a,c diamide + [Oxidized NADPH---hemoprotein reductase] (R12184, EC 2.5.1.17). Catalysed by cob(I)alamin adenosyltransferase: AOT96_29990; cob(I)alamin adenosyltransferase: AOT96_23400.
2. Adenosyl cobyrinate a,c diamide <=> Adenosyl cobyrinate hexaamide. Adenosyl cobyrinate a,c diamide + 4 L-Glutamine + 4 ATP + 4 H2O <=> Adenosyl cobyrinate hexaamide + 4 L-Glutamate + 4 Orthophosphate + 4 ADP (R05225, EC 6.3.5.10). Catalysed by adenosylcobyric acid synthase: AOT96_23340.
3. Adenosyl cobyrinate hexaamide <=> Adenosyl cobinamide. ATP + Adenosyl cobyrinate hexaamide + (R)-1-Aminopropan-2-ol <=> ADP + Orthophosphate + Adenosyl cobinamide (R07302, EC 6.3.1.10). Catalysed by adenosylcobinamide-phosphate synthase: AOT96_28370.
4. Adenosyl cobinamide <=> Adenosyl cobinamide phosphate. Adenosyl cobinamide + ATP <=> Adenosyl cobinamide phosphate + ADP (R05221, EC 2.7.1.156). Catalysed by adenosylcobinamide kinase / adenosylcobinamide-phosphate guanylyltransferase: AOT96_06980, AOT96_28025. Alternatively: Adenosyl cobinamide + GTP <=> Adenosyl cobinamide phosphate + GDP (R06558, EC 2.7.1.156). Catalysed by adenosylcobinamide kinase / adenosylcobinamide-phosphate guanylyltransferase: AOT96_06980, AOT96_28025.
Alternative to steps 3-4: Adenosyl cobyrinate hexaamide <=> Adenosyl cobinamide phosphate. Adenosyl cobyrinate hexaamide + D-1-Aminopropan-2-ol O-phosphate + ATP <=> Adenosyl cobinamide phosphate + ADP + Orthophosphate (R06529, EC 6.3.1.10). Catalysed by adenosylcobinamide-phosphate synthase: AOT96_28370.
5. Adenosyl cobinamide phosphate <=> Adenosine-GDP-cobinamide. Adenosyl cobinamide phosphate + GTP <=> Adenosine-GDP-cobinamide + Diphosphate (R05222, EC 2.7.7.62). Catalysed by adenosylcobinamide kinase / adenosylcobinamide-phosphate guanylyltransferase: AOT96_06980, AOT96_28025.
6. New starting compound: Dimethylbenzimidazole <=> N1-(5-Phospho-alpha-D-ribosyl)-5,6-dimethylbenzimidazole. Nicotinate D-ribonucleotide + Dimethylbenzimidazole <=> Nicotinate + N1-(5-Phospho-alpha-D-ribosyl)-5,6-dimethylbenzimidazole + H+ (R04148, EC 2.4.2.21). Catalysed by nicotinate-nucleotide--dimethylbenzimidazole phosphoribosyltransferase: AOT96_28030.
7. N1-(5-Phospho-alpha-D-ribosyl)-5,6-dimethylbenzimidazole <=> alpha-Ribazole. N1-(5-Phospho-alpha-D-ribosyl)-5,6-dimethylbenzimidazole + H2O <=> alpha-Ribazole + Orthophosphate (R04594, EC 3.1.3.73). Catalysed by ribonuclease H / adenosylcobalamin/alpha-ribazole phosphatase: AOT96_28335.
8. Adenosine-GDP-cobinamide + alpha-Ribazole <=> Cobamide coenzyme. Cobamide coenzyme + GMP <=> Adenosine-GDP-cobinamide + alpha-Ribazole (R05223, EC 2.7.8.26). Catalysed by adenosylcobinamide-GDP ribazoletransferase: AOT96_28035.

Reaction sequence 13:
1. Oxaloacetate <=> Phosphoenolpyruvate. GTP + Oxaloacetate <=> GDP + Phosphoenolpyruvate + CO2 (R00431, EC 4.1.1.32). Catalysed by phosphoenolpyruvate carboxykinase (GTP): AOT96_15785, AOT96_30810. Alternatively: ITP + Oxaloacetate <=> IDP + Phosphoenolpyruvate + CO2 (R00726, EC 4.1.1.32). Catalysed by phosphoenolpyruvate carboxykinase (GTP): AOT96_15785, AOT96_30810.
2. Phosphoenolpyruvate <=> 2-Phospho-D-glycerate. Reaction R00658 (eno), as in step 9 of reaction sequence 9.
3. 2-Phospho-D-glycerate <=> 3-Phospho-D-glycerate. Reaction R01518 (gpmA, AOT96_21675, AOT96_10865), as in step 8 of reaction sequence 9.
4. 3-Phospho-D-glycerate <=> 3-Phospho-D-glyceroyl phosphate. Reaction R01512 (pgk), as in step 7 of reaction sequence 9.
5. 3-Phospho-D-glyceroyl phosphate <=> D-Glyceraldehyde 3-phosphate. Reaction R01061 (AOT96_25300), as in step 6 of reaction sequence 9.
6. D-Glyceraldehyde 3-phosphate <=> Glycerone phosphate. Reaction R01015 (AOT96_25310), as in step 5 of reaction sequence 9.
7. Glycerone phosphate + D-Glyceraldehyde 3-phosphate <=> D-Fructose 1,6-bisphosphate. Reaction R01068 (AOT96_17560), as in step 4 of reaction sequence 9.
8. D-Fructose 1,6-bisphosphate <=> D-Fructose 6-phosphate. D-Fructose 1,6-bisphosphate + H2O <=> D-Fructose 6-phosphate + Orthophosphate (R00762, EC 3.1.3.11). Catalysed by fructose-1,6-bisphosphatase II: AOT96_01355.

Reaction sequence 14:
1. L-Glutamyl-tRNA(Glu) <=> (S)-4-Amino-5-oxopentanoate. L-Glutamyl-tRNA(Glu) + NADPH + H+ <=> (S)-4-Amino-5-oxopentanoate + tRNA(Glu) + NADP+ (R04109, EC 1.2.1.70). Catalysed by glutamyl-tRNA reductase: AOT96_18680.
2. (S)-4-Amino-5-oxopentanoate <=> 5-Aminolevulinate. 5-Aminolevulinate <=> (S)-4-Amino-5-oxopentanoate (R02272, EC 5.4.3.8). Catalysed by glutamate-1-semialdehyde 2,1-aminomutase: AOT96_18795.
3. 5-Aminolevulinate <=> Porphobilinogen. 2 5-Aminolevulinate <=> Porphobilinogen + 2 H2O (R00036, EC 4.2.1.24). Catalysed by porphobilinogen synthase: AOT96_18695.
4. Porphobilinogen <=> Hydroxymethylbilane. 4 Porphobilinogen + H2O <=> Hydroxymethylbilane + 4 Ammonia (R00084, EC 2.5.1.61). Catalysed by hydroxymethylbilane synthase: AOT96_18685.
5. Hydroxymethylbilane <=> Uroporphyrinogen III. Hydroxymethylbilane <=> Uroporphyrinogen III + H2O (R03165, EC 4.2.1.75). Catalysed by uroporphyrinogen-III synthase: AOT96_01110, AOT96_21405; uroporphyrinogen III methyltransferase / synthase: AOT96_18690.
6. Uroporphyrinogen III <=> Coproporphyrinogen III. Uroporphyrinogen III <=> Coproporphyrinogen III + 4 CO2 (R03197, EC 4.1.1.37). Catalysed by uroporphyrinogen decarboxylase: AOT96_24555.
7. Coproporphyrinogen III <=> Coproporphyrin III. Coproporphyrinogen III + 3 Oxygen <=> Coproporphyrin III + 3 Hydrogen peroxide (R04178, EC 1.3.3.15). Catalysed by protoporphyrinogen/coproporphyrinogen III oxidase: AOT96_24560.
8. Coproporphyrin III <=> Fe-coproporphyrin III. Fe-coproporphyrin III + 2 H+ <=> Coproporphyrin III + Fe2+ (R11329, EC 4.99.1.9). Catalysed by protoporphyrin/coproporphyrin ferrochelatase: AOT96_25545.
9. Fe-coproporphyrin III <=> Heme. Fe-coproporphyrin III + 2 Hydrogen peroxide <=> Heme + 2 CO2 + 4 H2O (R11522, EC 1.3.98.5). Catalysed by hydrogen peroxide-dependent heme synthase: AOT96_24565.

Reaction sequence 15:
1. ADP <=> dADP. dADP + Thioredoxin disulfide + H2O <=> Thioredoxin + ADP (R02017, EC 1.17.4.1). Catalysed by ribonucleoside-diphosphate reductase alpha chain: AOT96_22480; ribonucleoside-diphosphate reductase beta chain: AOT96_20215, AOT96_22495, AOT96_30655.
2. dADP <=> dATP. ATP + dADP <=> ADP + dATP (R01137, EC 2.7.4.6). Catalysed by nucleoside-diphosphate kinase: AOT96_29345.
3. New starting compound: GDP <=> dGDP. dGDP + Thioredoxin disulfide + H2O <=> GDP + Thioredoxin (R02019, EC 1.17.4.1). Catalysed by ribonucleoside-diphosphate reductase alpha chain: AOT96_22480; ribonucleoside-diphosphate reductase beta chain: AOT96_20215, AOT96_22495, AOT96_30655.
4. dGDP <=> dGTP. ATP + dGDP <=> ADP + dGTP (R01857, EC 2.7.4.6). Catalysed by nucleoside-diphosphate kinase: AOT96_29345.
5. New starting compound: CDP <=> dCDP. dCDP + Thioredoxin disulfide + H2O <=> Thioredoxin + CDP (R02024, EC 1.17.4.1). Catalysed by ribonucleoside-diphosphate reductase alpha chain: AOT96_22480; ribonucleoside-diphosphate reductase beta chain: AOT96_20215, AOT96_22495, AOT96_30655.
6. dCDP <=> dCTP. ATP + dCDP <=> ADP + dCTP (R02326, EC 2.7.4.6). Catalysed by nucleoside-diphosphate kinase: AOT96_29345.
7. New starting compound: UDP <=> dUDP. dUDP + Thioredoxin disulfide + H2O <=> Thioredoxin + UDP (R02018, EC 1.17.4.1). Catalysed by ribonucleoside-diphosphate reductase alpha chain: AOT96_22480; ribonucleoside-diphosphate reductase beta chain: AOT96_20215, AOT96_22495, AOT96_30655.
8. dUDP <=> dUTP. ATP + dUDP <=> ADP + dUTP (R02331, EC 2.7.4.6). Catalysed by nucleoside-diphosphate kinase: AOT96_29345.

Reaction sequence 16:
1. Benzoate <=> (1R,6S)-1,6-Dihydroxycyclohexa-2,4-diene-1-carboxylate. Benzoate + NADH + H+ + Oxygen <=> (1R,6S)-1,6-Dihydroxycyclohexa-2,4-diene-1-carboxylate + NAD+ (R05621, EC 1.14.12.10). Catalysed by benzoate/toluate 1,2-dioxygenase subunit alpha: AOT96_07365; benzoate/toluate 1,2-dioxygenase subunit beta: AOT96_07370; benzoate/toluate 1,2-dioxygenase reductase component: AOT96_07375.
2. (1R,6S)-1,6-Dihydroxycyclohexa-2,4-diene-1-carboxylate <=> Catechol. (1R,6S)-1,6-Dihydroxycyclohexa-2,4-diene-1-carboxylate + NAD+ <=> Catechol + NADH + CO2 + H+ (R00813, EC 1.3.1.25). Catalysed by dihydroxycyclohexadiene carboxylate dehydrogenase: benD (AOT96_07380).
3. New starting compound: Toluate <=> cis-1,2-Dihydroxy-4-methylcyclohexa-3,5-diene-1-carboxylate. Toluate + Oxygen + NADH + H+ <=> cis-1,2-Dihydroxy-4-methylcyclohexa-3,5-diene-1-carboxylate + NAD+ (R05290, EC 1.14.12.-). Catalysed by benzoate/toluate 1,2-dioxygenase subunit alpha: AOT96_07365; benzoate/toluate 1,2-dioxygenase subunit beta: AOT96_07370; benzoate/toluate 1,2-dioxygenase reductase component: AOT96_07375.
4. cis-1,2-Dihydroxy-4-methylcyclohexa-3,5-diene-1-carboxylate <=> 4-Methylcatechol. cis-1,2-Dihydroxy-4-methylcyclohexa-3,5-diene-1-carboxylate + NAD+ <=> 4-Methylcatechol + CO2 + NADH + H+ (R05292, EC 1.3.1.67). Catalysed by dihydroxycyclohexadiene carboxylate dehydrogenase: benD.
5. New starting compound: o-Toluate <=> 1,2-Dihydroxy-6-methylcyclohexa-3,5-dienecarboxylate. o-Toluate + Oxygen + NADH + H+ <=> 1,2-Dihydroxy-6-methylcyclohexa-3,5-dienecarboxylate + NAD+ (R05428, EC 1.14.12.-). Catalysed by benzoate/toluate 1,2-dioxygenase subunit alpha: AOT96_07365; benzoate/toluate 1,2-dioxygenase subunit beta: AOT96_07370; benzoate/toluate 1,2-dioxygenase reductase component: AOT96_07375.
6. 1,2-Dihydroxy-6-methylcyclohexa-3,5-dienecarboxylate <=> 2,3-Dihydroxytoluene. 1,2-Dihydroxy-6-methylcyclohexa-3,5-dienecarboxylate + NAD+ <=> 2,3-Dihydroxytoluene + NADH + CO2 + H+ (R05314, EC 1.3.1.68). Catalysed by dihydroxycyclohexadiene carboxylate dehydrogenase: benD.
7. New starting compound: m-Methylbenzoate <=> 1,6-Dihydroxy-5-methylcyclohexa-2,4-dienecarboxylate. m-Methylbenzoate + NADH + Oxygen + H+ <=> 1,6-Dihydroxy-5-methylcyclohexa-2,4-dienecarboxylate + NAD+ (R05665, EC 1.14.12.-). Catalysed by benzoate/toluate 1,2-dioxygenase subunit alpha: AOT96_07365; benzoate/toluate 1,2-dioxygenase subunit beta: AOT96_07370; benzoate/toluate 1,2-dioxygenase reductase component: AOT96_07375.
8. 1,6-Dihydroxy-5-methylcyclohexa-2,4-dienecarboxylate <=> 2,3-Dihydroxytoluene. 1,6-Dihydroxy-5-methylcyclohexa-2,4-dienecarboxylate + NAD+ <=> 2,3-Dihydroxytoluene + CO2 + NADH + H+ (R05309, EC 1.3.1.-). Catalysed by dihydroxycyclohexadiene carboxylate dehydrogenase: benD.

Reaction sequence 17:
1. L-Glutamyl-tRNA(Glu) <=> (S)-4-Amino-5-oxopentanoate. Reaction R04109 (AOT96_18680), as in step 1 of reaction sequence 14.
2. (S)-4-Amino-5-oxopentanoate <=> 5-Aminolevulinate. Reaction R02272 (AOT96_18795), as in step 2 of reaction sequence 14.
3. 5-Aminolevulinate <=> Porphobilinogen. Reaction R00036 (AOT96_18695), as in step 3 of reaction sequence 14.

Name of this pathway: Metabolic pathways - Rhodococcus sp. 008
KEGG pathway rhod01100
